One subsystem of GCF_020709455.1 (pascalaldo/bigg_models_data), a genome-scale metabolic model of an organism or community that the file does not name: 6 reactions and 5 genes.
The model file names no subsystems; reactions are grouped by the subsystem or pathway that their identifiers have in BiGG, VMH, KEGG or MetaCyc, so a group may be only a fragment of its pathway.

1. Folate reductase, EC 1.5.1.3
   Folate + Nicotinamide adenine dinucleotide phosphate - reduced + H+ -> 7,8-Dihydrofolate + Nicotinamide adenine dinucleotide phosphate  (cytosol)
   Genes: CLOINNGCF_020709455_00855
   Rhea 31103, 31104; KEGG R02236; MetaNetX MNXR97400

2. Formate-tetrahydrofolate ligase, EC 6.3.4.3
   ATP + Formate + 5,6,7,8-Tetrahydrofolate -> 10-Formyltetrahydrofolate + ADP + Phosphate  (cytosol)
   Genes: CLOINNGCF_020709455_06630 or CLOINNGCF_020709455_19680
   Rhea 20221, 20222; KEGG R00943; MetaNetX MNXR99672

3. Methenyltetrahydrofolate cyclohydrolase, EC 1.5.1.15, 3.5.4.9
   H2O + 5,10-Methenyltetrahydrofolate <-> 10-Formyltetrahydrofolate + H+  (cytosol)
   Genes: CLOINNGCF_020709455_06630 or CLOINNGCF_020709455_19680
   Rhea 23700, 23701; KEGG R01655; MetaNetX MNXR101748

4. Glycolaldehyde dehydrogenase, EC 1.2.1.21
   Glycolaldehyde + H2O + Nicotinamide adenine dinucleotide -> Glycolate + 2 H+ + Nicotinamide adenine dinucleotide - reduced  (cytosol)
   Genes: CLOINNGCF_020709455_05670
   Rhea 20001, 20002; KEGG R01333; MetaNetX MNXR100060

5. Methylenetetrahydrofolate dehydrogenase (NADP), EC 1.5.1.5
   5,10-Methylenetetrahydrofolate + Nicotinamide adenine dinucleotide phosphate <-> 5,10-Methenyltetrahydrofolate + Nicotinamide adenine dinucleotide phosphate - reduced  (cytosol)
   Genes: CLOINNGCF_020709455_06630
   Rhea 22812, 22813; KEGG R01220; MetaNetX MNXR101749

6. 5 10 methylenetetrahydrofolatereductase  NADPH, EC 1.5.1.20
   2 H+ + 5,10-Methylenetetrahydrofolate + Nicotinamide adenine dinucleotide phosphate - reduced -> 5-Methyltetrahydrofolate + Nicotinamide adenine dinucleotide phosphate  (cytosol)
   Genes: CLOINNGCF_020709455_08490
   Rhea 19817, 19818; KEGG R01224; MetaNetX MNXR101752

Subsystem: Folate Metabolism